Pathway: 2-Oxocarboxylic acid metabolism - Cellulosimicrobium protaetiae
KEGG pathway cprt01210
Organism: Cellulosimicrobium protaetiae (Prokaryotes > Bacteria > Actinomycetota > Cellulosimicrobium)
Projected from a reference pathway through KEGG orthologs, so not all of it need apply to this organism.
Class: Pathway map

Valine/isoleucine biosynthesis, pyruvate => valine / 2-oxobutanoate => isoleucine (module M00019, complete in this genome)
1) Pyruvate => (S)-2-Acetolactate. (S)-2-Acetolactate + CO2 <=> 2 Pyruvate (R00226, EC 2.2.1.6). Catalysed by acetolactate synthase I/II/III large subunit: FIC82_008815; acetolactate synthase I/III small subunit: ilvN (FIC82_008820).
2) (S)-2-Acetolactate <=> 3-Hydroxy-3-methyl-2-oxobutanoic acid (R05071, EC 1.1.1.86). Catalysed by ketol-acid reductoisomerase: ilvC (FIC82_008825).
3) 3-Hydroxy-3-methyl-2-oxobutanoic acid => (R)-2,3-Dihydroxy-3-methylbutanoate. (R)-2,3-Dihydroxy-3-methylbutanoate + NADP+ <=> 3-Hydroxy-3-methyl-2-oxobutanoic acid + NADPH + H+ (R04440, EC 1.1.1.86). Catalysed by ketol-acid reductoisomerase: ilvC.
Alternative to steps 2-3: (S)-2-Acetolactate => (R)-2,3-Dihydroxy-3-methylbutanoate. (R)-2,3-Dihydroxy-3-methylbutanoate + NADP+ <=> (S)-2-Acetolactate + NADPH + H+ (R04439, EC 1.1.1.86). Catalysed by ketol-acid reductoisomerase: ilvC.
4) (R)-2,3-Dihydroxy-3-methylbutanoate => 3-Methyl-2-oxobutanoic acid. (R)-2,3-Dihydroxy-3-methylbutanoate <=> 3-Methyl-2-oxobutanoic acid + H2O (R04441, EC 4.2.1.9). Catalysed by dihydroxy-acid dehydratase: ilvD (FIC82_008760), ilvD (FIC82_008765).
5) 3-Methyl-2-oxobutanoic acid <=> L-Valine. L-Valine + 2-Oxoglutarate <=> 3-Methyl-2-oxobutanoic acid + L-Glutamate (R01214, EC 2.6.1.42). Catalysed by branched-chain amino acid aminotransferase: FIC82_008845, FIC82_012555.
6) New starting compound: 2-Oxobutanoate => (S)-2-Aceto-2-hydroxybutanoate. Pyruvate + 2-Oxobutanoate <=> (S)-2-Aceto-2-hydroxybutanoate + CO2 (R08648, EC 2.2.1.6). Catalysed by acetolactate synthase I/II/III large subunit: FIC82_008815; acetolactate synthase I/III small subunit: ilvN.
7) (S)-2-Aceto-2-hydroxybutanoate <=> (R)-3-Hydroxy-3-methyl-2-oxopentanoate (R05069, EC 1.1.1.86). Catalysed by ketol-acid reductoisomerase: ilvC.
8) (R)-3-Hydroxy-3-methyl-2-oxopentanoate => (R)-2,3-Dihydroxy-3-methylpentanoate. (R)-2,3-Dihydroxy-3-methylpentanoate + NADP+ <=> (R)-3-Hydroxy-3-methyl-2-oxopentanoate + NADPH + H+ (R05068, EC 1.1.1.86). Catalysed by ketol-acid reductoisomerase: ilvC.
9) (R)-2,3-Dihydroxy-3-methylpentanoate => (S)-3-Methyl-2-oxopentanoic acid. (R)-2,3-Dihydroxy-3-methylpentanoate <=> (S)-3-Methyl-2-oxopentanoic acid + H2O (R05070, EC 4.2.1.9). Catalysed by dihydroxy-acid dehydratase: ilvD.
10) (S)-3-Methyl-2-oxopentanoic acid <=> L-Isoleucine. L-Isoleucine + 2-Oxoglutarate <=> (S)-3-Methyl-2-oxopentanoic acid + L-Glutamate (R02199, EC 2.6.1.42). Catalysed by branched-chain amino acid aminotransferase: FIC82_008845, FIC82_012555.

Citrate cycle, first carbon oxidation, oxaloacetate => 2-oxoglutarate (module M00010, complete in this genome)
1) Oxaloacetate + Acetyl-CoA => Citrate. Citrate + CoA <=> Acetyl-CoA + H2O + Oxaloacetate (R00351, EC 2.3.3.1). Catalysed by citrate synthase: FIC82_005460, FIC82_015170.
2) Citrate => Isocitrate. Citrate <=> cis-Aconitate + H2O (R01325, EC 4.2.1.3). Catalysed by aconitate hydratase: acnA (FIC82_012790). Then: Isocitrate <=> cis-Aconitate + H2O (R01900, EC 4.2.1.3). Catalysed by aconitate hydratase: acnA. Alternatively: Citrate <=> Isocitrate (R01324, EC 4.2.1.3). Catalysed by aconitate hydratase: acnA.
3) Isocitrate => 2-Oxoglutarate. Isocitrate + NADP+ <=> Oxalosuccinate + NADPH + H+ (R01899, EC 1.1.1.42). Catalysed by isocitrate dehydrogenase: FIC82_016090. Then: Oxalosuccinate <=> 2-Oxoglutarate + CO2 (R00268, EC 1.1.1.42). Catalysed by isocitrate dehydrogenase: FIC82_016090. Alternatively: Isocitrate + NADP+ <=> 2-Oxoglutarate + CO2 + NADPH + H+ (R00267, EC 1.1.1.42). Catalysed by isocitrate dehydrogenase: FIC82_016090.

Ornithine biosynthesis, glutamate => ornithine (module M00028, complete in this genome)
1) L-Glutamate => N-Acetyl-L-glutamate. Acetyl-CoA + L-Glutamate <=> CoA + N-Acetyl-L-glutamate (R00259, EC 2.3.1.1). Catalysed by amino-acid N-acetyltransferase: FIC82_017470; glutamate N-acetyltransferase / amino-acid N-acetyltransferase: argJ (FIC82_013125).
2) N-Acetyl-L-glutamate => N-Acetyl-L-glutamate 5-phosphate. ATP + N-Acetyl-L-glutamate <=> ADP + N-Acetyl-L-glutamate 5-phosphate (R02649, EC 2.7.2.8). Catalysed by acetylglutamate kinase: argB (FIC82_013120).
3) N-Acetyl-L-glutamate 5-phosphate => N-Acetyl-L-glutamate 5-semialdehyde. N-Acetyl-L-glutamate 5-semialdehyde + Orthophosphate + NADP+ <=> N-Acetyl-L-glutamate 5-phosphate + NADPH + H+ (R03443, EC 1.2.1.38). Catalysed by N-acetyl-gamma-glutamyl-phosphate reductase: FIC82_013130.
4) N-Acetyl-L-glutamate 5-semialdehyde => N-Acetylornithine. N-Acetylornithine + 2-Oxoglutarate <=> N-Acetyl-L-glutamate 5-semialdehyde + L-Glutamate (R02283, EC 2.6.1.11). Catalysed by acetylornithine/N-succinyldiaminopimelate aminotransferase: FIC82_013115.
5) N-Acetylornithine => L-Ornithine. N-Acetylornithine + L-Glutamate <=> L-Ornithine + N-Acetyl-L-glutamate (R02282, EC 2.3.1.35). Catalysed by glutamate N-acetyltransferase / amino-acid N-acetyltransferase: argJ.

Leucine biosynthesis, 2-oxoisovalerate => 2-oxoisocaproate (module M00432, complete in this genome)
1) 3-Methyl-2-oxobutanoic acid + Acetyl-CoA => alpha-Isopropylmalate. alpha-Isopropylmalate + CoA <=> Acetyl-CoA + 3-Methyl-2-oxobutanoic acid + H2O (R01213, EC 2.3.3.13). Catalysed by 2-isopropylmalate synthase: FIC82_008855, leuA (FIC82_009785).
2) alpha-Isopropylmalate => (2R,3S)-3-Isopropylmalate. alpha-Isopropylmalate <=> 2-Isopropylmaleate + H2O (R03968, EC 4.2.1.33). Catalysed by 3-isopropylmalate/(R)-2-methylmalate dehydratase large subunit: leuC (FIC82_009060); 3-isopropylmalate/(R)-2-methylmalate dehydratase small subunit: leuD (FIC82_009065). Then: (2R,3S)-3-Isopropylmalate <=> 2-Isopropylmaleate + H2O (R04001, EC 4.2.1.33). Catalysed by 3-isopropylmalate/(R)-2-methylmalate dehydratase large subunit: leuC; 3-isopropylmalate/(R)-2-methylmalate dehydratase small subunit: leuD.
3) (2R,3S)-3-Isopropylmalate => 4-Methyl-2-oxopentanoate. (2R,3S)-3-Isopropylmalate + NAD+ <=> (2S)-2-Isopropyl-3-oxosuccinate + NADH + H+ (R04426, EC 1.1.1.85). Catalysed by 3-isopropylmalate dehydrogenase: FIC82_008840. Then: 4-Methyl-2-oxopentanoate + CO2 <=> (2S)-2-Isopropyl-3-oxosuccinate (R01652). Non-enzymatic.

Ectoine biosynthesis, aspartate => ectoine (module M00033, complete in this genome)
1) L-Aspartate => 4-Phospho-L-aspartate. ATP + L-Aspartate <=> ADP + 4-Phospho-L-aspartate (R00480, EC 2.7.2.4). Catalysed by aspartate kinase: FIC82_005305.
2) 4-Phospho-L-aspartate => L-Aspartate 4-semialdehyde. L-Aspartate 4-semialdehyde + Orthophosphate + NADP+ <=> 4-Phospho-L-aspartate + NADPH + H+ (R02291, EC 1.2.1.11). Catalysed by aspartate-semialdehyde dehydrogenase: FIC82_005310.
3) L-Aspartate 4-semialdehyde => L-2,4-Diaminobutanoate. L-Glutamate + L-Aspartate 4-semialdehyde <=> 2-Oxoglutarate + L-2,4-Diaminobutanoate (R06977, EC 2.6.1.76). Catalysed by diaminobutyrate-2-oxoglutarate transaminase: ectB (FIC82_019385).
4) L-2,4-Diaminobutanoate => N(gamma)-Acetyldiaminobutyrate. L-2,4-Diaminobutanoate + Acetyl-CoA <=> N(gamma)-Acetyldiaminobutyrate + CoA (R06978, EC 2.3.1.178). Catalysed by L-2,4-diaminobutyric acid acetyltransferase: ectA (FIC82_019390).
5) N(gamma)-Acetyldiaminobutyrate => Ectoine. N(gamma)-Acetyldiaminobutyrate <=> H2O + Ectoine (R06979, EC 4.2.1.108). Catalysed by L-ectoine synthase: FIC82_019380.

Isoleucine biosynthesis, pyruvate => 2-oxobutanoate (module M00535, partly present)
1) Pyruvate => (R)-2-Methylmalate. Reaction R07399. No gene is listed for this step.
2) (R)-2-Methylmalate => 2-Methylmaleate. (R)-2-Methylmalate <=> 2-Methylmaleate + H2O (R03896, EC 4.2.1.35). Catalysed by 3-isopropylmalate/(R)-2-methylmalate dehydratase large subunit: leuC; 3-isopropylmalate/(R)-2-methylmalate dehydratase small subunit: leuD.
3) 2-Methylmaleate => D-erythro-3-Methylmalate. 2-Methylmaleate + H2O <=> D-erythro-3-Methylmalate (R03898, EC 4.2.1.35). Catalysed by 3-isopropylmalate/(R)-2-methylmalate dehydratase large subunit: leuC; 3-isopropylmalate/(R)-2-methylmalate dehydratase small subunit: leuD.
4) D-erythro-3-Methylmalate => 2-Oxobutanoate. 2-Oxobutanoate + CO2 + NADH + H+ <=> D-erythro-3-Methylmalate + NAD+ (R00994, EC 1.1.1.85). Catalysed by 3-isopropylmalate dehydrogenase: FIC82_008840.

Further reactions
2-Oxoglutarate => Succinyl-CoA. 2-Oxoglutarate + CoA + NAD+ <=> Succinyl-CoA + CO2 + NADH + H+ (R08549, EC 1.2.1.105). Catalysed by dihydrolipoyl dehydrogenase: lpdA (FIC82_009090), lpdA (FIC82_010300); multifunctional 2-oxoglutarate metabolism enzyme: FIC82_008050.
2-Oxoadipate => Glutaryl-CoA. 2-Oxoadipate + CoA + NAD+ <=> Glutaryl-CoA + CO2 + NADH + H+ (R01933, EC 1.2.1.-). Catalysed by dihydrolipoyl dehydrogenase: lpdA.
2-Oxoadipate <=> L-2-Aminoadipate. L-2-Aminoadipate + 2-Oxoglutarate <=> 2-Oxoadipate + L-Glutamate (R01939, EC 2.6.1.39). Catalysed by 2-aminoadipate transaminase: FIC82_002230.
Pyruvate => Acetyl-CoA. Pyruvate + CoA + NAD+ <=> Acetyl-CoA + CO2 + NADH + H+ (R00209, EC 1.2.1.104). Catalysed by pyruvate dehydrogenase E1 component: aceE (FIC82_010020); dihydrolipoyl dehydrogenase: lpdA; pyruvate dehydrogenase E2 component (dihydrolipoyllysine-residue acetyltransferase): sucB (FIC82_010295).
3-Methyl-2-oxobutanoic acid => 2-Methylpropanoyl-CoA. 3-Methyl-2-oxobutanoic acid + CoA + NAD+ <=> 2-Methylpropanoyl-CoA + CO2 + NADH + H+ (R01210, EC 1.2.1.25). Catalysed by 2-oxoisovalerate dehydrogenase E1 component subunit alpha: pdhA (FIC82_000250), FIC82_000695; 2-oxoisovalerate dehydrogenase E1 component subunit beta: FIC82_000245, FIC82_000690; dihydrolipoyl dehydrogenase: lpdA; 2-oxoisovalerate dehydrogenase E2 component (dihydrolipoyl transacylase): FIC82_000240, FIC82_000685.
2-Oxobutanoate <=> (S)-2-Aminobutanoate. (S)-2-Aminobutanoate + 2-Oxoglutarate <=> 2-Oxobutanoate + L-Glutamate (R10991, EC 2.6.1.42). Catalysed by branched-chain amino acid aminotransferase: FIC82_008845, FIC82_012555.
(S)-3-Methyl-2-oxopentanoic acid => (S)-2-Methylbutanoyl-CoA. (S)-3-Methyl-2-oxopentanoic acid + CoA + NAD+ <=> (S)-2-Methylbutanoyl-CoA + CO2 + NADH + H+ (R03171, EC 1.2.1.25). Catalysed by 2-oxoisovalerate dehydrogenase E1 component subunit alpha: pdhA, FIC82_000695; 2-oxoisovalerate dehydrogenase E1 component subunit beta: FIC82_000245, FIC82_000690; dihydrolipoyl dehydrogenase: lpdA; 2-oxoisovalerate dehydrogenase E2 component (dihydrolipoyl transacylase): FIC82_000240, FIC82_000685.
alpha-Isopropylmalate => (2R,3S)-3-Isopropylmalate. (2R,3S)-3-Isopropylmalate <=> alpha-Isopropylmalate (R10170, EC 4.2.1.33). Catalysed by 3-isopropylmalate/(R)-2-methylmalate dehydratase large subunit: leuC; 3-isopropylmalate/(R)-2-methylmalate dehydratase small subunit: leuD.
(2R,3S)-3-Isopropylmalate => 4-Methyl-2-oxopentanoate. (2R,3S)-3-Isopropylmalate + NAD+ <=> 4-Methyl-2-oxopentanoate + CO2 + NADH + H+ (R10052, EC 1.1.1.85). Catalysed by 3-isopropylmalate dehydrogenase: FIC82_008840.
4-Methyl-2-oxopentanoate <=> L-Leucine. L-Leucine + 2-Oxoglutarate <=> 4-Methyl-2-oxopentanoate + L-Glutamate (R01090, EC 2.6.1.42). Catalysed by branched-chain amino acid aminotransferase: FIC82_008845, FIC82_012555.
4-Methyl-2-oxopentanoate => 3-Methylbutanoyl-CoA. 4-Methyl-2-oxopentanoate + CoA + NAD+ <=> 3-Methylbutanoyl-CoA + CO2 + NADH + H+ (R01651, EC 1.2.1.25). Catalysed by 2-oxoisovalerate dehydrogenase E1 component subunit alpha: pdhA, FIC82_000695; 2-oxoisovalerate dehydrogenase E1 component subunit beta: FIC82_000245, FIC82_000690; dihydrolipoyl dehydrogenase: lpdA; 2-oxoisovalerate dehydrogenase E2 component (dihydrolipoyl transacylase): FIC82_000240, FIC82_000685.
L-Alanine <=> Pyruvate. L-Alanine + Glyoxylate <=> Pyruvate + Glycine (R00369, EC 2.6.1.-). Catalysed by 2-aminoadipate transaminase: FIC82_002230.
2-(2'-Methylthio)ethylmalic acid <=> 3-(2'-Methylthio)ethylmalic acid (R08620, EC 4.2.1.170). Catalysed by 3-isopropylmalate/(R)-2-methylmalate dehydratase large subunit: leuC.
Links 2-Oxo-5-methylthiopentanoic acid and Homomethionine. 2-Oxo-5-methylthiopentanoic acid + L-Amino acid <=> Homomethionine + 2-Oxo acid (R08622, EC 2.6.1.-). Catalysed by branched-chain amino acid aminotransferase: FIC82_008845, FIC82_012555.
2-(3'-Methylthio)propylmalic acid <=> 3-(3'-Methylthio)propylmalic acid (R08624, EC 4.2.1.170). Catalysed by 3-isopropylmalate/(R)-2-methylmalate dehydratase large subunit: leuC.
Links 2-Oxo-6-methylthiohexanoic acid and Dihomomethionine. 2-Oxo-6-methylthiohexanoic acid + L-Amino acid <=> Dihomomethionine + 2-Oxo acid (R08626, EC 2.6.1.-). Catalysed by branched-chain amino acid aminotransferase: FIC82_008845, FIC82_012555.
2-(4'-Methylthio)butylmalic acid <=> 3-(4'-Methylthio)butylmalic acid (R08628, EC 4.2.1.170). Catalysed by 3-isopropylmalate/(R)-2-methylmalate dehydratase large subunit: leuC.
2-(5'-Methylthio)pentylmalic acid <=> 3-(5'-Methylthio)pentylmalic acid (R08634, EC 4.2.1.170). Catalysed by 3-isopropylmalate/(R)-2-methylmalate dehydratase large subunit: leuC.
2-(6'-Methylthio)hexylmalic acid <=> 3-(6'-Methylthio)hexylmalic acid (R08641, EC 4.2.1.170). Catalysed by 3-isopropylmalate/(R)-2-methylmalate dehydratase large subunit: leuC.
2-(7'-Methylthio)heptylmalic acid <=> 3-(7'-Methylthio)heptylmalic acid (R08645, EC 4.2.1.170). Catalysed by 3-isopropylmalate/(R)-2-methylmalate dehydratase large subunit: leuC.

Modules complete in this genome
Valine/isoleucine biosynthesis, pyruvate => valine / 2-oxobutanoate => isoleucine (M00019)
Ornithine biosynthesis, glutamate => ornithine (M00028)
Ectoine biosynthesis, aspartate => ectoine (M00033)
Citrate cycle, first carbon oxidation, oxaloacetate => 2-oxoglutarate (M00010)
Citrate cycle, second carbon oxidation, 2-oxoglutarate => oxaloacetate (M00011)
Leucine biosynthesis, 2-oxoisovalerate => 2-oxoisocaproate (M00432)
Pyruvate oxidation, pyruvate => acetyl-CoA (M00307)
